Cardiolipin Biosynthesis CL(18:0/22:6(4Z,7Z,10Z,13Z,16Z,19Z)/22:5(4Z,7Z,10Z,13Z,16Z)/22:5(7Z,10Z,13Z,16Z,19Z)) (SMP0028400, PW029277)

Organism: Homo sapiens
Category: Metabolic

Summary:
Cardiolipin (CL) is an important component of the inner mitochondrial membrane where it constitutes about 20% of the total lipid composition. It is essential for the optimal function of numerous enzymes that are involved in mitochondrial energy metabolism. (Wikipedia) Cardiolipin biosynthesis occurs mainly in the mitochondria, but there also exists an alternative synthesis route for CDP-diacylglycerol that takes place in the endoplasmic reticulum. This second route may supplement this pathway. All membrane-localized enzymes are coloured dark green in the image. First, dihydroxyacetone phosphate (or glycerone phosphate) from glycolysis is used by the cytosolic enzyme glycerol-3-phosphate dehydrogenase [NAD(+)] to synthesize sn-glycerol 3-phosphate. Second, the mitochondrial outer membrane enzyme glycerol-3-phosphate acyltransferase esterifies an acyl-group to the sn-1 position of sn-glycerol 3-phosphate to form 1-acyl-sn-glycerol 3-phosphate (lysophosphatidic acid or LPA). Third, the enzyme 1-acyl-sn-glycerol-3-phosphate acyltransferase converts LPA into phosphatidic acid (PA or 1,2-diacyl-sn-glycerol 3-phosphate) by esterifying an acyl-group to the sn-2 position of the glycerol backbone. PA is then transferred to the inner mitochondrial membrane to continue cardiolipin synthesis. Fourth, magnesium-dependent phosphatidate cytidylyltransferase catalyzes the conversion of PA into CDP-diacylglycerol. Fifth, CDP-diacylglycerol--glycerol-3-phosphate 3-phosphatidyltransferase synthesizes phosphatidylglycerophosphate (PGP). Sixth, phosphatidylglycerophosphatase and protein-tyrosine phosphatase dephosphorylates PGP to form phosphatidylglycerol (PG). Last, cardiolipin synthase catalyzes the synthesis of cardiolipin by transferring a phosphatidyl group from a second CDP-diacylglycerol to PG. It requires a divalent metal cation cofactor.

Proteins:
Phosphatidate cytidylyltransferase 2 (CDS2, O95674); Cardiolipin synthase (CRLS1, Q9UJA2); CDP-diacylglycerol--glycerol-3-phosphate 3-phosphatidyltransferase, mitochondrial (PGS1, Q32NB8); Glycerol-3-phosphate acyltransferase 1, mitochondrial (GPAM, Q9HCL2); Glycerol-3-phosphate dehydrogenase [NAD(+)], cytoplasmic (GPD1, P21695); Phosphatidylglycerophosphatase and protein-tyrosine phosphatase 1 (PTPMT1, Q8WUK0); 1-acyl-sn-glycerol-3-phosphate acyltransferase epsilon (AGPAT5, Q9NUQ2)

Metabolites:
CDP-DG(18:0/22:6(4Z,7Z,10Z,13Z,16Z,19Z)); CDP-DG(22:5(4Z,7Z,10Z,13Z,16Z)/22:5(7Z,10Z,13Z,16Z,19Z)); CL(18:0/22:6(4Z,7Z,10Z,13Z,16Z,19Z)/22:5(4Z,7Z,10Z,13Z,16Z)/22:5(7Z,10Z,13Z,16Z,19Z)); Coenzyme A; Cytidine monophosphate; Cytidine triphosphate; Dihydroxyacetone phosphate; Docosahexaenoyl-CoA; Glycerol 3-phosphate; Hydrogen Ion; LPA(18:0/0:0); NAD; NADH; PA(18:0/22:6(4Z,7Z,10Z,13Z,16Z,19Z)); PG(18:0/22:6(4Z,7Z,10Z,13Z,16Z,19Z)); PGP(18:0/22:6(4Z,7Z,10Z,13Z,16Z,19Z)); Phosphate; Pyrophosphate; Stearoyl-CoA; Water

Reactions and transport:
1. NADH + Dihydroxyacetone phosphate + Hydrogen Ion => NAD + Glycerol 3-phosphate; catalysed by Glycerol-3-phosphate dehydrogenase [NAD(+)], cytoplasmic (GPD1)
2. Stearoyl-CoA + Glycerol 3-phosphate => Coenzyme A + LPA(18:0/0:0); catalysed by Glycerol-3-phosphate acyltransferase 1, mitochondrial (GPAM)
3. Docosahexaenoyl-CoA + LPA(18:0/0:0) => Coenzyme A + PA(18:0/22:6(4Z,7Z,10Z,13Z,16Z,19Z)); catalysed by 1-acyl-sn-glycerol-3-phosphate acyltransferase epsilon (AGPAT5)
4. Cytidine triphosphate + PA(18:0/22:6(4Z,7Z,10Z,13Z,16Z,19Z)) => CDP-DG(18:0/22:6(4Z,7Z,10Z,13Z,16Z,19Z)) + Pyrophosphate; catalysed by Phosphatidate cytidylyltransferase 2 (CDS2); EC 2.7.7.41
5. CDP-DG(18:0/22:6(4Z,7Z,10Z,13Z,16Z,19Z)) + Glycerol 3-phosphate => Cytidine monophosphate + PGP(18:0/22:6(4Z,7Z,10Z,13Z,16Z,19Z)); catalysed by CDP-diacylglycerol--glycerol-3-phosphate 3-phosphatidyltransferase, mitochondrial (PGS1); EC 2.7.8.5
6. Water + PGP(18:0/22:6(4Z,7Z,10Z,13Z,16Z,19Z)) => PG(18:0/22:6(4Z,7Z,10Z,13Z,16Z,19Z)) + Phosphate; catalysed by Phosphatidylglycerophosphatase and protein-tyrosine phosphatase 1 (PTPMT1)
7. PG(18:0/22:6(4Z,7Z,10Z,13Z,16Z,19Z)) + CDP-DG(22:5(4Z,7Z,10Z,13Z,16Z)/22:5(7Z,10Z,13Z,16Z,19Z)) => Cytidine monophosphate + CL(18:0/22:6(4Z,7Z,10Z,13Z,16Z,19Z)/22:5(4Z,7Z,10Z,13Z,16Z)/22:5(7Z,10Z,13Z,16Z,19Z)); catalysed by Cardiolipin synthase (CRLS1)

Linked pathways:
Glycolysis via Dihydroxyacetone phosphate

References:
PMID 16678169, PMID 21173190, PMID 22409430, PMID 18238778, PMID 16460752, PMID 24549054, PMID 7772607, PMID 14702039, PMID 17974005